EMBL GEMs Schlesneria paludicola DSM 18645: Energy Metabolism
Organism: Schlesneria paludicola DSM 18645
6 reactions and 7 genes.
The model file names no subsystems; reactions are grouped by the subsystem or pathway that their identifiers have in BiGG, VMH, KEGG or MetaCyc, so a group may be only a fragment of its pathway.

- 2 Fe3+ [extracellular space] + Ubiquinol [cytosol] => 2 Fe2+ [extracellular space] + 2 H+ [extracellular space] + Ubiquinone [cytosol]. Quinon:iron(III) oxidoreductase, no gene assigned.
- 3 H+ [cytosol] + NADH [cytosol] + Ubiquinone [cytosol] => NAD+ [cytosol] + 2 H+ [extracellular space] + Ubiquinol [cytosol]. NADH dehydrogenase, encoded by WP_010587670.1.
- FADH2 + Ubiquinone => FAD + Ubiquinol in the cytosol. Succinate dehydrogenase cytochrome b, encoded by WP_010585320.1.
- 4 H+ [cytosol] + 0.5 O2 [cytosol] + 2 Ferrocytochrome C [cytosol] => H2O [cytosol] + 2 H+ [periplasm] + 2 Ferricytochrome c [cytosol]. Cytochrome-c oxidase (2 protons translocated) periplasm (EC 1.9.3.1), encoded by WP_010587461.1 and WP_010587462.1 and WP_010587464.1 and WP_083842890.1.
- Ferrocytochrome c C42H53FeN8O6S2 + Ferricytochrome c <=> Ferricytochrome b + Ferrocytochrome C in the cytosol. Cytochrome b Cytochrome c electron transfer, encoded by WP_010582935.1.
- Menaquinol 8 [cytosol] + 2 Ferricytochrome b [cytosol] => Menaquinone 8 [cytosol] + 2 H+ [periplasm] + 2 Ferrocytochrome c C42H53FeN8O6S2 [cytosol]. Cytochrome b Menaquinone oxidoreductase, no gene assigned.